One subsystem of reference_database_600 (csiro/PLUM), a genome-scale metabolic model of Pseudomonas aeruginosa PAO1: 39 reactions and 13 genes.
The model file names no subsystems; reactions are grouped by the subsystem or pathway that their identifiers have in BiGG, VMH, KEGG or MetaCyc, so a group may be only a fragment of its pathway.

- L-Aspartate [extracellular space] + H+ [extracellular space] ⇌ L-Aspartate [cytosol] + H+ [cytosol]. L-aspartate transport in via proton symport, encoded by gltP [PA5479].
- Choline [extracellular space] + H+ [extracellular space] → Choline [cytosol] + H+ [cytosol]. choline transport in via proton symport, encoded by PA5291 or betT1 [PA5375] or PA3933.
- CO2 [extracellular space] ⇌ CO2 [cytosol]. CO2 transport out via diffusion, no gene assigned.
- Glycolaldehyde [extracellular space] ⇌ Glycolaldehyde [cytosol]. Glycoaldehydye reversible transport, no gene assigned.
- L-Glutamate [extracellular space] + H+ [extracellular space] ⇌ L-Glutamate [cytosol] + H+ [cytosol]. L-glutamate transport in/out via proton symporter, encoded by gltP [PA5479].
- N2 [cytosol] ⇌ N2 [extracellular space]. nitrogen transport diffusion, no gene assigned.
- Ammonium [extracellular space] ⇌ Ammonium [cytosol]. ammonium transport via diffusion, encoded by amtB [PA5287] or PA3039 or amtB [PA5287].
- O2 [extracellular space] ⇌ O2 [cytosol]. O2 transport in via diffusion, no gene assigned.
- Pyruvate [extracellular space] + H+ [extracellular space] ⇌ H+ [cytosol] + Pyruvate [cytosol]. pyruvate reversible transport via proton symport, no gene assigned.
- Succinate [extracellular space] + 2 H+ [extracellular space] → 2 H+ [cytosol] + Succinate [cytosol]. succinate transport via proton symport (2 H), encoded by (PA0886 and PA0884 and PA0885) or (PA5169 and PA5167 and PA5168).
- Urea [extracellular space] + 2 H+ [extracellular space] ⇌ 2 H+ [cytosol] + Urea [cytosol]. urea reversible transport via proton symport (2 H+), encoded by PA1497.
- L-Arginine [cytosol] + L-Glutamine [extracellular space] + Sodium [extracellular space] → L-Arginine [extracellular space] + L-Glutamine [cytosol] + Sodium [cytosol]. Y+LAT2 Utilized transport, no gene assigned.
- N8-Acetylspermidine [cytosol] → N8-Acetylspermidine [extracellular space]. N (8)-Acetylspermidinium Transport, Cytosol, no gene assigned.
- L-Phenylalanine [extracellular space] → L-Phenylalanine [cytosol]. L-phenylalanine transport via diffusion (extracellular to cytosol), no gene assigned.
- (Gal)4 (Glc)1 (GlcNAc)3 (LFuc)2 (Cer)1 [cytosol] → (Gal)4 (Glc)1 (GlcNAc)3 (LFuc)2 (Cer)1 [extracellular space]. HMR 9644, no gene assigned.
- Acetic ester C4H8O2 [cytosol] → Acetic ester C4H8O2 [extracellular space]. Acetic ester transport  extracellular, no gene assigned.
- 2-Hydroxyadipic Acid [cytosol] → 2-Hydroxyadipic Acid [extracellular space]. Secretion of 2-Hydroxyadipic Acid, no gene assigned.
- Beta-Tocopherol [extracellular space] → Beta-Tocopherol [cytosol]. Beta-Tocopherol (Vit. E) transport, no gene assigned.
- 12Z,15Z,18Z,21Z-Tetracosatetraenoic Acid [cytosol] + ATP [cytosol] + H2O [cytosol] → 12Z,15Z,18Z,21Z-Tetracosatetraenoic Acid [extracellular space] + ADP [cytosol] + H+ [cytosol] + Phosphate [cytosol]. HMR 0395, no gene assigned.
- Phosphatidylethanolamine (18:1(11Z)/18:4(5Z,9Z,12Z,15Z)) [cytosol] + ATP [cytosol] + H2O [cytosol] → Phosphatidylethanolamine (18:1(11Z)/18:4(5Z,9Z,12Z,15Z)) [extracellular space] + ADP [cytosol] + H+ [cytosol] + Phosphate [cytosol]. Aminophospholipid translocase (pe18111Z1845Z9Z12Z15Z), extracellular, no gene assigned.
- Adrenaline [cytosol] + ATP [cytosol] + H2O [cytosol] → Adrenaline [extracellular space] + ADP [cytosol] + H+ [cytosol] + Phosphate [cytosol]. Adrenaline Secretion via Secretory Vesicle (ATP Driven), no gene assigned.
- Heptadecanoate C170 C17H33O2 [extracellular space] → Heptadecanoate C170 C17H33O2 [cytosol]. Fatty acid transport via diffusion, no gene assigned.
- Tryptophanyl-Methionyl-Arginine [extracellular space] + H+ [extracellular space] → Tryptophanyl-Methionyl-Arginine [cytosol] + H+ [cytosol]. Transport of TrpMetArg, Extracellular, no gene assigned.
- 2-methylbutyrylglycine [cytosol] + Chloride [cytosol] + 3 Sodium [cytosol] → 2-methylbutyrylglycine [extracellular space] + Chloride [extracellular space] + 3 Sodium [extracellular space]. 2-Methylbutyrylglycine Transport, Extracellular, no gene assigned.
- Ganglioside GM2 (homo sapiens) [extracellular space] → Ganglioside GM2 (homo sapiens) [Golgi apparatus]. Ganglioside Gm2 Endocytosis, no gene assigned.
- Dopamine [extracellular space] + H+ [extracellular space] → Dopamine [cytosol] + H+ [cytosol]. Dopa Transport by Ent4, no gene assigned.
- Metanephrine [cytosol] + ATP [cytosol] + H2O [cytosol] → Metanephrine [extracellular space] + ADP [cytosol] + H+ [cytosol] + Phosphate [cytosol]. Metanephrine secretion via secretory vesicle (ATP driven), no gene assigned.
- Ornithine [cytosol] + Sodium [extracellular space] + L-Valine [extracellular space] → Ornithine [extracellular space] + Sodium [cytosol] + L-Valine [cytosol]. Y+LAT2 Utilized transport, no gene assigned.
- L-Asparagine [extracellular space] + L-Methionine [cytosol] + Sodium [extracellular space] → L-Asparagine [cytosol] + L-Methionine [extracellular space] + Sodium [cytosol]. Y+LAT2 Utilized transport, no gene assigned.
- Ursodeoxycholate [extracellular space] + S-glutathionyl-ethacrynic-acid [cytosol] + Bicarbonate [cytosol] → Ursodeoxycholate [cytosol] + S-glutathionyl-ethacrynic-acid [extracellular space] + Bicarbonate [extracellular space]. Resistance-Nodulation-Cell Division (RND) TCDB:2.A.60.1.14, no gene assigned.
- 6-oxo-prostaglandin F1alpha [endoplasmic reticulum] → 6-oxo-prostaglandin F1alpha [cytosol]. Transport of 6-Oxo-Prostaglandin F1Alpha, Intracellular, no gene assigned.
- Glutamyl-Glutamate [extracellular space] + H+ [extracellular space] → Glutamyl-Glutamate [cytosol] + H+ [cytosol]. Transport of GluGlu, Extracellular, no gene assigned.
- Hyodeoxycholic acid-24glucuronide, HDCA-24G [cytosol] + ATP [cytosol] + H2O [cytosol] → Hyodeoxycholic acid-24glucuronide, HDCA-24G [extracellular space] + ADP [cytosol] + H+ [cytosol] + Phosphate [cytosol]. Glucuronidated bile acid excretion (HDCA-24G), no gene assigned.
- Phylloquinone [extracellular space] + ATP [cytosol] + H2O [cytosol] → ADP [cytosol] + H+ [cytosol] + Phylloquinone [cytosol] + Phosphate [cytosol]. Phylloquinone transport, no gene assigned.
- Arachidonic acid [extracellular space] + Reduced glutathione [cytosol] + Bicarbonate [cytosol] → Arachidonic acid [cytosol] + Reduced glutathione [extracellular space] + Bicarbonate [extracellular space]. Resistance-Nodulation-Cell Division (RND) TCDB:2.A.60.1.2, no gene assigned.
- Chenodeoxyglycocholate [extracellular space] → Chenodeoxyglycocholate [cytosol]. Bile acid intracellular transport, no gene assigned.
- Lysopc A C28:1 (Delta 5) [extracellular space] → Lysopc A C28:1 (Delta 5) [cytosol]. Transport of Lysopc A C28:1 (Delta 5), no gene assigned.
- L-Citrulline [cytosol] + L-Tryptophan [extracellular space] + Sodium [extracellular space] → L-Citrulline [extracellular space] + Sodium [cytosol] + L-Tryptophan [cytosol]. Y+LAT2 Utilized transport, no gene assigned.
- Glycine [extracellular space] + L-Tryptophan [cytosol] → Glycine [cytosol] + L-Tryptophan [extracellular space]. Amino Acid-Polyamine-Organocation (APC) TCDB:2.A.3.8.1, no gene assigned.

Subsystem: Transport, extracellular